Starch and sucrose metabolism in Faecalicoccus pleomorphus (metagenomic species pangenome msp_0831)
Subsystem of Gut microbiome atlas model msp_0831, a genome-scale metabolic model of Faecalicoccus pleomorphus (metagenomic species pangenome msp_0831). It holds 16 reactions.
The model file names no subsystems; reactions are grouped by the subsystem or pathway that their identifiers have in BiGG, VMH, KEGG or MetaCyc, so a group may be only a fragment of its pathway.

1. beta-D-Glucoside glucohydrolase, EC 3.2.1.21
   H2O + CELB → 2 beta-D-Glucose  (cytosol)

2. 1,4-beta-D-Glucan glucohydrolase, EC 3.2.1.74, 3.2.1.21
   H2O + CELB → 2 D-Glucose  (cytosol)

3. Amylomaltase (maltotriose), EC 2.4.1.25
   Maltose + Amylotriose ⇌ D-Glucose + Maltotetraose  (cytosol)

4. Amylomaltase (maltotetraose), EC 2.4.1.25
   Maltose + Maltotetraose ⇌ D-Glucose + Maltopentaose  (cytosol)

5. Amylomaltase (maltopentaose), EC 2.4.1.25
   Maltose + Maltopentaose ⇌ D-Glucose + Maltohexaose  (cytosol)

6. beta-D-Glucose 1-phosphate 1,6-phosphomutase, EC 5.4.2.6
   beta-D-Glucose 1-phosphate ⇌ beta-D-Glucose 6-phosphate  (cytosol)

7. Protein-N(pai)-phosphohistidine:sugar N(pai)-phosphotransferase, EC 2.7.1.69
   H+ + Sucrose + Protein N-pros-phosphohistidine → 6-Phosphosucrose + Protein histidine  (cytosol)

8. 1,4-alpha-D-Glucan:orthophosphate alpha-D-glucosyltransferase, EC 2.4.1.1
   Phosphate + H+ + Starch ⇌ Glucose-1-phosphate + Amylose  (cytosol)

9. ATP:alpha-D-glucose-1-phosphate adenyltransferase, EC 2.7.7.27
   ATP + Glucose-1-phosphate ⇌ PPi + ADPglucose  (cytosol)

10. CTP:D-glucose-1-phosphate cytidylyltransferase, EC 2.7.7.33
   CTP + Glucose-1-phosphate ⇌ PPi + CDP-glucose  (cytosol)

11. Cyclomaltodextrin dextrin-hydrolase (decyclizing), EC 3.2.1.54
   H2O + Cyclomaltodextrin → Maltodextrin  (cytosol)

12. D-Glucoside glucohydrolase, EC 3.2.1.21
   H2O + D-Glucoside → D-Glucose + ROH  (cytosol)

13. rxn11965, EC 2.7.1.69
   H+ + TRHL + Protein N-pros-phosphohistidine → Trehalose 6-phosphate + Protein histidine  (cytosol)

14. 1,4-alpha-D-Glucan maltohydrolase, EC 3.2.1.2
   Starch → 4 D-Glucose + Maltose  (cytosol)

15. alpha-D-Glucoside glucohydrolase, EC 3.2.1.20
   H2O + Maltose → 2 D-Glucose  (cytosol)

16. Protein-N(pai)-phosphohistidine:sugar N(pai)-phosphotransferase, EC 2.7.1.69
   H+ + Maltose + Protein N-pros-phosphohistidine → maltose-6-phosphate + Protein histidine  (cytosol)